Fusobacterium nucleatum subsp. nucleatum ATCC 25586 SEED model (ModelSEED/ProjectNotebooks): Pterin biosynthesis
Organism: Fusobacterium nucleatum subsp. nucleatum ATCC 25586
4 reactions and 1 gene.

1. GTP 7,8-8,9-dihydrolase (rxn00302), EC 3.5.4.16
   H2O + GTP → Formamidopyrimidine nucleoside triphosphate  (cytosol)
   Genes: peg.664

2. Formamidopyrimidine nucleoside triphosphate 7,8-8,9-dihydrolase (rxn03419), EC 3.5.4.16
   H2O + Formamidopyrimidine nucleoside triphosphate ⇌ Formate + H+ + 2,5-Diaminopyrimidine nucleoside triphosphate  (cytosol)
   Genes: peg.664

3. GTP 7,8-8,9-dihydrolase (rxn03421), EC 3.5.4.16
   2,5-Diaminopyrimidine nucleoside triphosphate ⇌ 2,5-Diamino-6-(5'-triphosphoryl-3',4'-trihydroxy-2'-oxopentyl)- amino-4-oxopyrimidine  (cytosol)
   Genes: peg.664

4. 2-Amino-4-hydroxy-6-(erythro-1,2,3-trihydroxypropyl) (rxn03174), EC 3.5.4.16
   2,5-Diamino-6-(5'-triphosphoryl-3',4'-trihydroxy-2'-oxopentyl)- amino-4-oxopyrimidine → H2O + 7,8-Dihydroneopterin 3'-triphosphate  (cytosol)
   Genes: peg.664